Pathway: Pentose and glucuronate interconversions - Klebsiella michiganensis HKOPL1
KEGG pathway koy00040
Organism: Klebsiella michiganensis HKOPL1 (Prokaryotes > Bacteria > Enterobacteria > Klebsiella)
Derived from the reference map by orthology, which does not show that the pathway is active here.
Class: Metabolism > Carbohydrate metabolism

Glucuronate degradation, glucuronate => pyruvate + glyceraldehyde-3P (module M00061, complete in this genome)
Step 1: D-Glucuronate <=> D-Fructuronate (R01482, EC 5.3.1.12). Catalysed by glucuronate isomerase: J415_06385.
Step 2: D-Fructuronate <=> D-Mannonate. D-Mannonate + NAD+ <=> D-Fructuronate + NADH + H+ (R02454, EC 1.1.1.57). Catalysed by fructuronate reductase: J415_16080, J415_25845.
Step 3: D-Mannonate <=> 2-Dehydro-3-deoxy-D-gluconate. D-Mannonate <=> 2-Dehydro-3-deoxy-D-gluconate + H2O (R05606, EC 4.2.1.8). Catalysed by mannonate dehydratase: J415_25840; mannonate dehydratase: J415_08870, J415_16065.
Step 4: 2-Dehydro-3-deoxy-D-gluconate <=> 2-Dehydro-3-deoxy-6-phospho-D-gluconate. ATP + 2-Dehydro-3-deoxy-D-gluconate <=> ADP + 2-Dehydro-3-deoxy-6-phospho-D-gluconate (R01541, EC 2.7.1.45). Catalysed by 2-dehydro-3-deoxygluconokinase: J415_04205, J415_04400.
Step 5: 2-Dehydro-3-deoxy-6-phospho-D-gluconate <=> Pyruvate + D-Glyceraldehyde 3-phosphate. 2-Dehydro-3-deoxy-6-phospho-D-gluconate <=> D-Glyceraldehyde 3-phosphate + Pyruvate (R05605, EC 4.1.2.14). Catalysed by 2-dehydro-3-deoxyphosphogluconate aldolase / (4S)-4-hydroxy-2-oxoglutarate aldolase: J415_13775; 2-dehydro-3-deoxy-phosphogluconate aldolase: J415_07340.

Galacturonate degradation, bacteria, galacturonate => pyruvate + glyceraldehyde-3P (module M00631, complete in this genome)
Step 1: D-Galacturonate <=> D-Tagaturonate (R01983, EC 5.3.1.12). Catalysed by glucuronate isomerase: J415_06385.
Step 2: D-Tagaturonate => D-Altronate. D-Altronate + NAD+ <=> D-Tagaturonate + NADH + H+ (R02555, EC 1.1.1.58). Catalysed by tagaturonate reductase: J415_16365, J415_27605.
Step 3: D-Altronate => 2-Dehydro-3-deoxy-D-gluconate. D-Altronate <=> 2-Dehydro-3-deoxy-D-gluconate + H2O (R01540, EC 4.2.1.7). Catalysed by altronate hydrolase: J415_04930, J415_06390.
Step 4: 2-Dehydro-3-deoxy-D-gluconate <=> 2-Dehydro-3-deoxy-6-phospho-D-gluconate. Reaction R01541 (J415_04205, J415_04400), as in step 4 of module M00061.
Step 5: 2-Dehydro-3-deoxy-6-phospho-D-gluconate <=> Pyruvate + D-Glyceraldehyde 3-phosphate. Reaction R05605 (J415_13775, J415_07340), as in step 5 of module M00061.

Pectin degradation (module M00081, partly present)
Step 1: Pectin => Pectate. Pectin + n H2O <=> n Methanol + Pectate (R02362, EC 3.1.1.11). Catalysed by pectinesterase: J415_17850, J415_22655.
Step 2: Pectate => Digalacturonate. Pectate + H2O <=> Digalacturonate + Pectate (R02360, EC 3.2.1.15). Catalysed by polygalacturonase: J415_25365.
Step 3: Digalacturonate => D-Galacturonate. Reaction R07413. No gene is listed for this step.

Further reactions
- UDP-glucose <=> UDP-glucuronate. UDP-glucose + H2O + 2 NAD+ <=> UDP-glucuronate + 2 NADH + 2 H+ (R00286, EC 1.1.1.22). Catalysed by UDPglucose 6-dehydrogenase: J415_12470.
- Xylitol <=> D-Xylulose. Xylitol + NAD+ <=> D-Xylulose + NADH + H+ (R01896, EC 1.1.1.14). Catalysed by L-iditol 2-dehydrogenase: J415_19615.
- D-Xylulose <=> D-Xylulose 5-phosphate. ATP + D-Xylulose <=> ADP + D-Xylulose 5-phosphate (R01639, EC 2.7.1.17). Catalysed by xylulokinase: J415_04135, J415_12130, J415_13255.
- D-Glucose 1-phosphate => UDP-glucose. UTP + D-Glucose 1-phosphate <=> Diphosphate + UDP-glucose (R00289, EC 2.7.7.9). Catalysed by UTP--glucose-1-phosphate uridylyltransferase: J415_12360, J415_14605.
- L-Gulonate <=> D-Fructuronate. L-Gulonate + NAD+ <=> D-Fructuronate + NADH + H+ (R10848, EC 1.1.1.380). Catalysed by L-gulonate 5-dehydrogenase: J415_16070.
- 3-Dehydro-L-gulonate <=> (4R,5S)-4,5,6-Trihydroxy-2,3-dioxohexanoate. 3-Dehydro-L-gulonate + NAD+ <=> (4R,5S)-4,5,6-Trihydroxy-2,3-dioxohexanoate + NADH + H+ (R02637, EC 1.1.1.130). Catalysed by 3-dehydro-L-gulonate 2-dehydrogenase: J415_04080.
- 3-Dehydro-L-gulonate <=> (4R,5S)-4,5,6-Trihydroxy-2,3-dioxohexanoate. 3-Dehydro-L-gulonate + NADP+ <=> (4R,5S)-4,5,6-Trihydroxy-2,3-dioxohexanoate + NADPH + H+ (R02639, EC 1.1.1.130). Catalysed by 3-dehydro-L-gulonate 2-dehydrogenase: J415_04080.
- 3-Dehydro-L-gulonate => 3-Dehydro-L-gulonate 6-phosphate. 3-Dehydro-L-gulonate + ATP <=> 3-Dehydro-L-gulonate 6-phosphate + ADP (R07127, EC 2.7.1.53). Catalysed by L-xylulokinase: J415_04060, J415_16620, J415_23060.
- 3-Dehydro-L-gulonate 6-phosphate => L-Xylulose 5-phosphate. 3-Dehydro-L-gulonate 6-phosphate + H+ <=> L-Xylulose 5-phosphate + CO2 (R07125, EC 4.1.1.85). Catalysed by 3-dehydro-L-gulonate-6-phosphate decarboxylase: ulaD (J415_00810), sgbH (J415_04055).
- L-Xylulose <=> L-Xylulose 5-phosphate. ATP + L-Xylulose <=> ADP + L-Xylulose 5-phosphate (R01901, EC 2.7.1.53). Catalysed by L-xylulokinase: J415_04060, J415_16620, J415_23060.
- L-Xylulose <=> L-Xylulose 1-phosphate. ATP + L-Xylulose <=> ADP + L-Xylulose 1-phosphate (R01902, EC 2.7.1.5). Catalysed by rhamnulokinase: rhaB (J415_02535).
- L-Xylulose 1-phosphate <=> Glycerone phosphate + Glycolaldehyde (R01785, EC 4.1.2.19). Catalysed by rhamnulose-1-phosphate aldolase: J415_02545.
- 2-Dehydro-3-deoxy-D-xylonate <=> Pyruvate. 2-Dehydro-3-deoxy-D-xylonate <=> Pyruvate + Glycolaldehyde (R01782, EC 4.1.2.28). Catalysed by 2-dehydro-3-deoxy-D-pentonate aldolase: J415_04940.
- D-Xylose <=> D-Xylulose (R01432, EC 5.3.1.5). Catalysed by xylose isomerase: J415_04130.
- D-Xylulose <=> D-Lyxose (R01898, EC 5.3.1.15). Catalysed by D-lyxose ketol-isomerase: J415_03650.
- Pectate => D-Galacturonate. Pectate + H2O <=> D-Galacturonate + Pectate (R01982, EC 3.2.1.15). Catalysed by polygalacturonase: J415_25365.
- Pectate => 4-(4-Deoxy-alpha-D-gluc-4-enuronosyl)-D-galacturonate. Pectate <=> 4-(4-Deoxy-alpha-D-gluc-4-enuronosyl)-D-galacturonate + Pectate (R02361, EC 4.2.2.2, 4.2.2.9). Catalysed by pectate lyase: J415_20700; pectate disaccharide-lyase: J415_03050.
- 4-(4-Deoxy-alpha-D-gluc-4-enuronosyl)-D-galacturonate => 5-Dehydro-4-deoxy-D-glucuronate. 4-(4-Deoxy-alpha-D-gluc-4-enuronosyl)-D-galacturonate <=> 2 5-Dehydro-4-deoxy-D-glucuronate (R04382, EC 4.2.2.6). Catalysed by oligogalacturonide lyase: J415_07910, J415_07945.
- Digalacturonate => 4-Deoxy-L-threo-hex-4-enopyranuronate. Digalacturonate <=> 4-Deoxy-L-threo-hex-4-enopyranuronate + D-Galacturonate (R13198, EC 4.2.2.6). Catalysed by oligogalacturonide lyase: J415_07910, J415_07945.
- 4-Deoxy-L-threo-hex-4-enopyranuronate <=> 5-Dehydro-4-deoxy-D-glucuronate (R13196, EC 4.2.99.25). Catalysed by unsaturated pyranuronate lyase: J415_07970.
- 2-Dehydro-3-deoxy-D-gluconate <=> (4S)-4,6-Dihydroxy-2,5-dioxohexanoate. 2-Dehydro-3-deoxy-D-gluconate + NAD+ <=> (4S)-4,6-Dihydroxy-2,5-dioxohexanoate + NADH + H+ (R01542, EC 1.1.1.127). Catalysed by 2-dehydro-3-deoxy-D-gluconate 5-dehydrogenase: J415_07915, J415_19375.
- D-Ribulose 5-phosphate <=> D-Xylulose 5-phosphate (R01529, EC 5.1.3.1). Catalysed by ribulose-phosphate 3-epimerase: J415_05170, J415_13220.
- D-Arabinose <=> D-Ribulose (R01577, EC 5.3.1.3). Catalysed by L-fucose/D-arabinose isomerase: fucI (J415_08415).
- D-Ribulose <=> D-Ribulose 5-phosphate. ATP + D-Ribulose <=> ADP + D-Ribulose 5-phosphate (R01526, EC 2.7.1.16, 2.7.1.47). Catalysed by L-ribulokinase: J415_26955; D-ribulokinase: J415_12105.
- D-Ribulose => D-Ribulose 1-phosphate. ATP + D-Ribulose <=> ADP + D-Ribulose 1-phosphate (R12695, EC 2.7.1.51). Catalysed by L-fuculokinase: J415_08410.
- D-Ribulose 1-phosphate <=> Glycerone phosphate + Glycolaldehyde (R12696, EC 4.1.2.17). Catalysed by L-fuculose-phosphate aldolase: J415_08425.
- L-Arabinose <=> L-Ribulose (R01761, EC 5.3.1.4). Catalysed by L-arabinose isomerase: J415_26960.
- L-Ribulose <=> L-Ribulose 5-phosphate. ATP + L-Ribulose <=> ADP + L-Ribulose 5-phosphate (R02439, EC 2.7.1.16). Catalysed by L-ribulokinase: J415_26955.
- L-Ribulose 5-phosphate <=> L-Xylulose 5-phosphate (R03244, EC 5.1.3.22). Catalysed by L-ribulose-5-phosphate 3-epimerase: J415_00805, J415_04050, J415_23055.
- L-Ribulose 5-phosphate <=> D-Xylulose 5-phosphate (R05850, EC 5.1.3.4). Catalysed by L-ribulose-5-phosphate 4-epimerase: sgaE (J415_00800), sgbE (J415_04045), sgbE (J415_23050), araD (J415_26965).
- Ribitol <=> D-Ribulose. Ribitol + NAD+ <=> D-Ribulose + NADH + H+ (R01895, EC 1.1.1.56). Catalysed by ribitol 2-dehydrogenase: J415_12110.
- D-Arabitol <=> D-Xylulose. D-Arabitol + NAD+ <=> D-Xylulose + NADH + H+ (R05604, EC 1.1.1.11). Catalysed by D-arabinitol 4-dehydrogenase: J415_12125.

Modules complete in this genome
- Glucuronate degradation, glucuronate => pyruvate + glyceraldehyde-3P (M00061)
- Galacturonate degradation, bacteria, galacturonate => pyruvate + glyceraldehyde-3P (M00631)
